SRR9220547.asm1 (Gibbons-Lab/2021_microbiome_course_data): Transport of unknown mechanism
Organism: an organism or community that the file does not name
5 reactions and 1 gene.
The model file names no subsystems; reactions are grouped by the subsystem or pathway that their identifiers have in BiGG, VMH, KEGG or MetaCyc, so a group may be only a fragment of its pathway.

reaction | equation | compartment | EC | gene rule | PMID
4ABZt: 4 Aminobenzoate mitochondrial transport via diffusion | 4-Aminobenzoate [cytosol] <=> 4-Aminobenzoate [extracellular space] | several | - | - | -
ADtr: Acetamide transport, extracellular | Acetamide [extracellular space] => Acetamide [cytosol] | several | - | - | -
BTNTe: Release of biotin across the basolatral membrane | Biotin [cytosol] <=> Biotin [extracellular space] | several | - | k141_1552_69 | -
DH23t | 2,3-Dihydroxybenzoate [cytosol] + H+ [cytosol] => 2,3-dihydroxybenzoate [extracellular space] | several | - | - | -
IBTOLt | Isobutanol [cytosol] => Isobutanol [extracellular space] | several | - | - | -